1401064.3 (emmamglass/ProbioticsAndWomensHealth): Benzoate degradation
Organism: Corynebacterium tuscaniense DNF00037
6 reactions and 9 genes.
The model file names no subsystems; reactions are grouped by the subsystem or pathway that their identifiers have in BiGG, VMH, KEGG or MetaCyc, so a group may be only a fragment of its pathway.
The model names genes by KEGG entries, such as svi:Svir_38410. These are probably homologs, not this organism's own genes.

reaction | equation | compartment | EC | gene rule | PMID
rxn03089_c: 2-Hydroxy-4-oxobutane-1,2,4-tricarboxylate 2,3-hydro-lyase | 4-Carboxy-4-hydroxy-2-oxoadipate <=> 4-Oxalomesaconate + H2O | cytosol | 4.2.1.83 | svi:Svir_38410 or sod:Sant_P0184 | -
rxn00004_c: 4-Hydroxy-4-Methyl-2-Oxoglutarate Pyruvate-Lyase (Pyruvate-Forming) | Parapyruvate <=> 2 Pyruvate | cytosol | 4.1.3.17 | cnc:CNE_2c03920 | -
rxn00255_c: 4-Carboxy-4-Hydroxy-2-Oxoadipate Oxaloacetate-Lyase (Pyruvate-Forming) | 4-Carboxy-4-hydroxy-2-oxoadipate <=> Pyruvate + Oxaloacetate | cytosol | 4.1.3.17 | cnc:CNE_2c03920 | -
rxn03617_c: 3-hydroxypimeloyl-CoA:NAD+ oxidoreductase | 3-Hydroxypimelyl-CoA + NAD <=> 3-Ketopimelyl-CoA + NADH + H+ | cytosol | 1.1.1.259 | cbw:RR42_s3042 or csan:E3227_06540 | -
rxn02483_c: 4-Carboxymuconolactone carboxy-lyase | 4-Carboxymuconolactone + H+ => 3-oxoadipate-enol-lactone + CO2 | cytosol | 4.1.1.44 | adn:Alide_4177 or chm:B842_05870 or mchi:AN480_11135 | -
rxn02144_c: 4-Carboxymethylbut-3-en-4-olide enol-lactonohydrolase | 3-oxoadipate-enol-lactone + H2O <=> 3-Oxoadipate + H+ | cytosol | 3.1.1.24 | nmv:NITMOv2_4059 | -

Genes: svi:Svir_38410, sod:Sant_P0184, cnc:CNE_2c03920, cbw:RR42_s3042, csan:E3227_06540, adn:Alide_4177, chm:B842_05870, mchi:AN480_11135, nmv:NITMOv2_4059